Metabolic pathways - Ictidomys tridecemlineatus (thirteen-lined ground squirrel) (part 10 of 14)
KEGG pathway iti01100
Organism: Ictidomys tridecemlineatus (thirteen-lined ground squirrel) (Eukaryotes > Animals > Mammals > Rodents)
Genes are placed on KEGG's reference pathway by orthology. The organism may not use every step.

## Further reactions
Biotinyl-5'-AMP <=> Holo-[carboxylase]. Biotinyl-5'-AMP + Apo-[carboxylase] <=> AMP + Holo-[carboxylase] (R05145, EC 6.3.4.10, 6.3.4.11, 6.3.4.15, 6.3.4.9). Catalysed by biotin---protein ligase: Hlcs.
HCO3- <=> CO2. HCO3- + H+ <=> CO2 + H2O (R10092, EC 4.2.1.1). Catalysed by carbonic anhydrase: Ca12 (101956990), Ca8 (101959034), Ca5b (101963754), Ca6 (101965071), Ca5a (101969047), Ca7 (101969064), Ca14 (101969890), 101973849, Ca13 (101976172), Ca9 (101976446), Ca1 (101976456), Ca3 (101976734); carbonic anhydrase 2: Ca2 (101977189); carbonic anhydrase 4: Ca4 (101976522).
Starch <=> alpha-D-Glucose. Starch + H2O <=> D-Glucose + Starch (R01790, EC 3.2.1.3). Catalysed by maltase-glucoamylase: Mgam, Mgam2.
Starch <=> Dextrin. Starch <=> Dextrin + Maltose (R02112, EC 3.2.1.1). Catalysed by alpha-amylase: 101973687, 101974615.
Maltodextrin <=> Maltose. Maltodextrin + H2O <=> Maltose (R11262, EC 3.2.1.1). Catalysed by alpha-amylase: 101973687, 101974615.
Maltose <=> D-Glucose. Maltose + H2O <=> 2 D-Glucose (R00028, EC 3.2.1.20). Catalysed by maltase-glucoamylase: Mgam, Mgam2; lysosomal alpha-glucosidase: Gaa; neutral alpha-glucosidase C: Ganc.
S-Adenosyl-L-homocysteine <=> S-Adenosyl-L-methionine. S-Adenosyl-L-methionine + Glycine <=> S-Adenosyl-L-homocysteine + Sarcosine (R00367, EC 2.1.1.20). Catalysed by glycine N-methyltransferase: Gnmt (101964621).
6-Pyruvoyltetrahydropterin <=> 6-Lactoyl-5,6,7,8-tetrahydropterin. 6-Lactoyl-5,6,7,8-tetrahydropterin + NADP+ <=> 6-Pyruvoyltetrahydropterin + NADPH + H+ (R04285, EC 1.1.1.184, 1.1.1.21). Catalysed by aldehyde reductase: Akr1b10, 101973436, Akr1b1; carbonyl reductase 1: Cbr1 (101954908).
6-Lactoyl-5,6,7,8-tetrahydropterin <=> Tetrahydrobiopterin. Tetrahydrobiopterin + NADP+ <=> 6-Lactoyl-5,6,7,8-tetrahydropterin + NADPH + H+ (R01813, EC 1.1.1.153). Catalysed by sepiapterin reductase: 101968888, Spr.
Tetrahydrobiopterin <=> Dihydrobiopterin. Dihydrobiopterin + NADH + H+ <=> Tetrahydrobiopterin + NAD+ (R01793, EC 1.5.1.34). Catalysed by dihydropteridine reductase: Qdpr (101974616).
7,8-Dihydrobiopterin <=> Sepiapterin. 7,8-Dihydrobiopterin + NADP+ <=> Sepiapterin + NADPH + H+ (R02975, EC 1.1.1.153, 1.1.1.184). Catalysed by sepiapterin reductase: 101968888, Spr; carbonyl reductase 1: Cbr1.
Tetrahydrobiopterin <=> Dihydrobiopterin. Dihydrobiopterin + NADPH + H+ <=> Tetrahydrobiopterin + NADP+ (R01794, EC 1.5.1.34). Catalysed by dihydropteridine reductase: Qdpr.
Tetrahydrobiopterin <=> 4a-Hydroxytetrahydrobiopterin. L-Phenylalanine + Tetrahydrobiopterin + Oxygen <=> L-Tyrosine + 4a-Hydroxytetrahydrobiopterin (R07211, EC 1.14.16.1). Catalysed by phenylalanine-4-hydroxylase: Pah.
4a-Hydroxytetrahydrobiopterin <=> Dihydrobiopterin. 4a-Hydroxytetrahydrobiopterin <=> Dihydrobiopterin + H2O (R04734, EC 4.2.1.96). Catalysed by 4a-hydroxytetrahydrobiopterin dehydratase: Pcbd2 (101971051), Pcbd1 (101972005).
Tetrahydrobiopterin <=> 4a-Hydroxytetrahydrobiopterin. L-Tyrosine + Tetrahydrobiopterin + Oxygen <=> 3,4-Dihydroxy-L-phenylalanine + 4a-Hydroxytetrahydrobiopterin (R07212, EC 1.14.16.2). Catalysed by tyrosine 3-monooxygenase: Th.
Tetrahydrobiopterin <=> 4a-Hydroxytetrahydrobiopterin. L-Tryptophan + Tetrahydrobiopterin + Oxygen <=> 5-Hydroxy-L-tryptophan + 4a-Hydroxytetrahydrobiopterin (R07213, EC 1.14.16.4). Catalysed by tryptophan 5-monooxygenase: Tph1, Tph2.
Tetrahydrobiopterin <=> 6-(1'-Hydroxy-2'-oxopropyl)-tetrahydropterin. Tetrahydrobiopterin + NADP+ <=> 6-(1'-Hydroxy-2'-oxopropyl)-tetrahydropterin + NADPH + H+ (R11764, EC 1.1.1.21). Catalysed by aldehyde reductase: Akr1b10, 101973436, Akr1b1.
6-(1'-Hydroxy-2'-oxopropyl)-tetrahydropterin <=> 6-Pyruvoyltetrahydropterin. 6-(1'-Hydroxy-2'-oxopropyl)-tetrahydropterin + NADP+ <=> 6-Pyruvoyltetrahydropterin + NADPH + H+ (R11763, EC 1.1.1.153). Catalysed by sepiapterin reductase: 101968888, Spr.
Tetrahydrobiopterin <=> 7,8-Dihydrobiopterin. Tetrahydrobiopterin + NADP+ <=> 7,8-Dihydrobiopterin + NADPH + H+ (R11765, EC 1.5.1.3). Catalysed by dihydrofolate reductase: Dhfr.
Naringenin <=> Naringenin 7-O-beta-D-glucoside. Naringenin 7-O-beta-D-glucoside + H2O <=> Naringenin + beta-D-Glucose (R13081, EC 3.2.1.21). Catalysed by beta-glucosidase: 101968782.
N-Acetylneuraminate <=> N-Acetyl-D-mannosamine. N-Acetylneuraminate <=> N-Acetyl-D-mannosamine + Pyruvate (R01811, EC 4.1.3.3). Catalysed by N-acetylneuraminate lyase: Npl (101968586).
Tyramine <=> 4-Hydroxyphenylacetaldehyde. Tyramine + H2O + Oxygen <=> 4-Hydroxyphenylacetaldehyde + Ammonia + Hydrogen peroxide (R02382, EC 1.4.3.21, 1.4.3.4). Catalysed by monoamine oxidase: Maoa, Maob; primary-amine oxidase: 101973421, 101973899, 101978482.
Very-long-chain acyl-CoA <=> Very-long-chain trans-2,3-dehydroacyl-CoA. Very-long-chain acyl-CoA + NADP+ <=> Very-long-chain trans-2,3-dehydroacyl-CoA + NADPH + H+ (R10828, EC 1.3.1.93). Catalysed by very-long-chain enoyl-CoA reductase: Tecr (101972992).
1,3-Diaminopropane <=> 3-Aminopropanal. 1,3-Diaminopropane + Oxygen + H2O <=> 3-Aminopropanal + Ammonia + Hydrogen peroxide (R03139, EC 1.4.3.21). Catalysed by primary-amine oxidase: 101973421, 101973899, 101978482.
(S)-4-Hydroxymandelonitrile <=> Dhurrin. Dhurrin + H2O <=> (S)-4-Hydroxymandelonitrile + beta-D-Glucose (R10035, EC 3.2.1.21). Catalysed by beta-glucosidase: 101968782.
Sphinganine <=> Sphinganine 1-phosphate. ATP + Sphinganine <=> ADP + Sphinganine 1-phosphate (R02976, EC 2.7.1.91). Catalysed by sphingosine kinase: Sphk1, Sphk2.
Sphinganine 1-phosphate <=> Ethanolamine phosphate. Sphinganine 1-phosphate <=> Ethanolamine phosphate + Hexadecanal (R02464, EC 4.1.2.27). Catalysed by sphinganine-1-phosphate aldolase: Sgpl1.
Ethanolamine phosphate <=> Acetaldehyde. Ethanolamine phosphate + H2O <=> Acetaldehyde + Ammonia + Orthophosphate (R00748, EC 4.2.3.2). Catalysed by ethanolamine-phosphate phospho-lyase: Etnppl (101971422).
Sphinganine <=> Dihydroceramide. Dihydroceramide + H2O <=> Fatty acid + Sphinganine (R06518, EC 3.5.1.23). Catalysed by dihydroceramidase: Acer3 (101970157); acid ceramidase: Asah1; neutral ceramidase: Asah2.
Sphinganine <=> Sphinganine 1-phosphate. Sphinganine 1-phosphate + H2O <=> Sphinganine + Orthophosphate (R06520, EC 3.1.3.4). Catalysed by phospholipid phosphatase: Plpp3, Plpp1, Plpp2; sphingosine-1-phosphate phosphatase 1: Sgpp1 (101973800); sphingosine-1-phosphate phosphotase 2: Sgpp2 (101977472).
Phytosphingosine <=> Phytoceramide. Phytoceramide + H2O <=> Fatty acid + Phytosphingosine (R06528, EC 3.5.1.23). Catalysed by acid ceramidase: Asah1; neutral ceramidase: Asah2.
N-Acylsphingosine <=> Ceramide 1-phosphate. ATP + N-Acylsphingosine <=> ADP + Ceramide 1-phosphate (R01495, EC 2.7.1.138). Catalysed by ceramide kinase: Cerk (101966061).
N-Acylsphingosine <=> Sphingosine. Acyl-CoA + Sphingosine <=> CoA + N-Acylsphingosine (R01496, EC 2.3.1.291, 2.3.1.297, 2.3.1.298, 2.3.1.299). Catalysed by sphingoid base N-stearoyltransferase: Cers1; sphingoid base N-palmitoyltransferase: Cers5, Cers6; very-long-chain ceramide synthase: Cers4, Cers2; very-long-chain ceramide synthase / ultra-long-chain ceramide synthase: Cers3.
Sphingosine <=> Psychosine. UDP-alpha-D-galactose + Sphingosine <=> UDP + Psychosine (R01928, EC 2.4.1.47). Catalysed by ceramide galactosyltransferase: Ugt8.
Sphingosine <=> Sphingosine 1-phosphate. Sphingosine 1-phosphate + H2O <=> Sphingosine + Orthophosphate (R06521, EC 3.1.3.4). Catalysed by phospholipid phosphatase: Plpp3, Plpp1, Plpp2; sphingosine-1-phosphate phosphatase 1: Sgpp1; sphingosine-1-phosphate phosphotase 2: Sgpp2.
Sphingosine <=> Psychosine. Psychosine + H2O <=> D-Galactose + Sphingosine (R13179, EC 3.2.1.46). Catalysed by galactosylceramidase: Galc (101965319).
N-Acylsphingosine <=> Glucosylceramide. Glucosylceramide + H2O <=> D-Glucose + N-Acylsphingosine (R01498, EC 3.2.1.45). Catalysed by glucosylceramidase: Gba1 (101967685); non-lysosomal glucosylceramidase: Gba2 (101978289).
N-Acylsphingosine <=> Sphingomyelin. Sphingomyelin + H2O <=> N-Acylsphingosine + Choline phosphate (R02541, EC 3.1.4.12). Catalysed by sphingomyelin phosphodiesterase: Smpd1 (101960451); sphingomyelin phosphodiesterase 2: Smpd2 (101961162); sphingomyelin phosphodiesterase 3: Smpd3 (101967051); sphingomyelin phosphodiesterase 4: Smpd4 (101975624); ectonucleotide pyrophosphatase/phosphodiesterase family member 7: Enpp7 (101955218).
N-Acylsphingosine <=> Galactosylceramide. Galactosylceramide + H2O <=> D-Galactose + N-Acylsphingosine (R03617, EC 3.2.1.46). Catalysed by galactosylceramidase: Galc.
Galactosylceramide <=> GM4. Galactosylceramide + N-Acetylneuraminate <=> GM4 + H2O (R04018, EC 3.2.1.18). Catalysed by sialidase-1: Neu1 (101955344); sialidase-2/3/4: Neu3 (101969005), Neu2 (101972476), Neu4 (101973403).
Galactosylceramide <=> Sulfatide. Sulfatide + H2O <=> Galactosylceramide + Sulfate (R04856, EC 3.1.6.8). Catalysed by arylsulfatase A: Arsa (101974122).
N-Acylsphingosine <=> Ceramide 1-phosphate. Ceramide 1-phosphate + H2O <=> N-Acylsphingosine + Orthophosphate (R06522, EC 3.1.3.4). Catalysed by phospholipid phosphatase: Plpp3, Plpp1, Plpp2; sphingosine-1-phosphate phosphatase 1: Sgpp1; sphingosine-1-phosphate phosphotase 2: Sgpp2.
N-Acylsphingosine <=> Sphingomyelin. N-Acylsphingosine + Phosphatidylcholine <=> Sphingomyelin + 1,2-Diacyl-sn-glycerol (R08969, EC 2.7.8.27). Catalysed by sphingomyelin synthase / ceramide phosphoethanolamine synthase / phosphatidylethanolamine phospholipase C: Sgms1 (101958907), Sgms2 (101973414).
S-(Hydroxymethyl)glutathione <=> S-Formylglutathione. S-(Hydroxymethyl)glutathione + NAD+ <=> S-Formylglutathione + NADH + H+ (R06983, EC 1.1.1.284). Catalysed by S-(hydroxymethyl)glutathione dehydrogenase / alcohol dehydrogenase: 101977100.
S-Formylglutathione <=> Formate. S-Formylglutathione + H2O <=> Formate + Glutathione (R00527, EC 3.1.2.12). Catalysed by S-formylglutathione hydrolase: Esd (101974213).
(GlcNAc)2 (Man)5 (Asn)1 <=> (GlcNAc)3 (Man)5 (Asn)1. UDP-N-acetyl-D-glucosamine + G00012 <=> UDP + G00013 (R05983, EC 2.4.1.101). Catalysed by alpha-1,3-mannosyl-glycoprotein beta-1,2-N-acetylglucosaminyltransferase: Mgat1 (101955059).
(GalNAc)2 (GlcA)1 (S)2 <=> DWA-2. G12336 + H2O <=> DWA-2 + N-Acetylgalactosamine 4-sulfate (R07825, EC 3.2.1.35). Catalysed by hyaluronoglucosaminidase: Hyal4, Hyal3, Hyal1, Hyal2, Spam1, 101976844.
Molybdoenzyme molybdenum cofactor <=> Thio-molybdenum cofactor. Molybdoenzyme molybdenum cofactor + L-Cysteine + Reduced acceptor + H+ <=> Thio-molybdenum cofactor + L-Alanine + H2O + Acceptor (R11583, EC 2.8.1.9). Catalysed by molybdenum cofactor sulfurtransferase: Mocos (101968129).
Dopamine <=> 3,4-Dihydroxyphenylacetaldehyde. Dopamine + H2O + Oxygen <=> 3,4-Dihydroxyphenylacetaldehyde + Ammonia + Hydrogen peroxide (R04300, EC 1.4.3.21, 1.4.3.4). Catalysed by monoamine oxidase: Maoa, Maob; primary-amine oxidase: 101973421, 101973899, 101978482.
Dopamine <=> 3-Methoxytyramine. S-Adenosyl-L-methionine + Dopamine <=> S-Adenosyl-L-homocysteine + 3-Methoxytyramine (R04301, EC 2.1.1.6). Catalysed by catechol O-methyltransferase: Comt (101961744), 120889646.
3-Methoxytyramine <=> 3-Methoxy-4-hydroxyphenylacetaldehyde. 3-Methoxytyramine + H2O + Oxygen <=> 3-Methoxy-4-hydroxyphenylacetaldehyde + Hydrogen peroxide + Ammonia (R04890, EC 1.4.3.4). Catalysed by monoamine oxidase: Maoa, Maob.
3-Methoxy-4-hydroxyphenylacetaldehyde <=> Homovanillate. 3-Methoxy-4-hydroxyphenylacetaldehyde + NAD+ + H2O <=> Homovanillate + NADH + H+ (R04888, EC 1.2.1.5). Catalysed by aldehyde dehydrogenase (NAD(P)+): Aldh3b1, Aldh3a1, 120890013.
Homovanillate <=> 3,4-Dihydroxyphenylacetate. S-Adenosyl-L-methionine + 3,4-Dihydroxyphenylacetate <=> S-Adenosyl-L-homocysteine + Homovanillate (R03304, EC 2.1.1.6). Catalysed by catechol O-methyltransferase: Comt, 120889646.
3-Methoxy-4-hydroxyphenylacetaldehyde <=> Homovanillate. 3-Methoxy-4-hydroxyphenylacetaldehyde + NADP+ + H2O <=> Homovanillate + NADPH + H+ (R04889, EC 1.2.1.5). Catalysed by aldehyde dehydrogenase (NAD(P)+): Aldh3b1, Aldh3a1, 120890013.
gamma-L-Glutamyl-L-cysteine <=> 5-Oxoproline + L-Cysteine (R02743, EC 4.3.2.9). Catalysed by gamma-glutamylcyclotransferase: Ggct (101962449).
5-Oxoproline <=> L-Glutamate. ATP + 5-Oxoproline + 2 H2O <=> ADP + Orthophosphate + L-Glutamate (R00251, EC 3.5.2.9). Catalysed by 5-oxoprolinase (ATP-hydrolysing): Oplah (101956211).
Propanoate <=> Propanoyl-CoA. ATP + Propanoate + CoA <=> AMP + Diphosphate + Propanoyl-CoA (R00925, EC 6.2.1.1, 6.2.1.17). Catalysed by acetyl-CoA synthetase: Acss2, Acss1; propionyl-CoA synthetase: Acss3 (101977496).
D-Tagatose 6-phosphate <=> D-Tagatose 1,6-bisphosphate. D-Tagatose 6-phosphate + ATP <=> D-Tagatose 1,6-bisphosphate + ADP (R03236, EC 2.7.1.11). Catalysed by 6-phosphofructokinase 1: Pfkp, Pfkm, Pfkl.
D-Tagatose 6-phosphate <=> D-Tagatose 1,6-bisphosphate. CTP + D-Tagatose 6-phosphate <=> CDP + D-Tagatose 1,6-bisphosphate (R03237, EC 2.7.1.11). Catalysed by 6-phosphofructokinase 1: Pfkp, Pfkm, Pfkl.
D-Tagatose 6-phosphate <=> D-Tagatose 1,6-bisphosphate. UTP + D-Tagatose 6-phosphate <=> UDP + D-Tagatose 1,6-bisphosphate (R03238, EC 2.7.1.11). Catalysed by 6-phosphofructokinase 1: Pfkp, Pfkm, Pfkl.
D-Tagatose 6-phosphate <=> D-Tagatose 1,6-bisphosphate. ITP + D-Tagatose 6-phosphate <=> IDP + D-Tagatose 1,6-bisphosphate (R03239, EC 2.7.1.11). Catalysed by 6-phosphofructokinase 1: Pfkp, Pfkm, Pfkl.
D-myo-Inositol 1,4,5-trisphosphate <=> 1D-myo-Inositol 1,4-bisphosphate. D-myo-Inositol 1,4,5-trisphosphate + H2O <=> 1D-myo-Inositol 1,4-bisphosphate + Orthophosphate (R03394, EC 3.1.3.56). Catalysed by inositol polyphosphate 5-phosphatase INPP5A: Inpp5a; inositol polyphosphate 5-phosphatase INPP5J/K: Inpp5k, Inpp5j.
1D-myo-Inositol 1,4-bisphosphate <=> myo-Inositol 4-phosphate. 1D-myo-Inositol 1,4-bisphosphate + H2O <=> myo-Inositol 4-phosphate + Orthophosphate (R03393, EC 3.1.3.57). Catalysed by inositol polyphosphate 1-phosphatase: Inpp1.
myo-Inositol 4-phosphate <=> myo-Inositol. myo-Inositol 4-phosphate + H2O <=> myo-Inositol + Orthophosphate (R01186, EC 3.1.3.25). Catalysed by myo-inositol-1(or 4)-monophosphatase: Impa2, Impa1.
D-myo-Inositol 1,4,5-trisphosphate <=> 1D-myo-Inositol 1,3,4,5-tetrakisphosphate. 1D-myo-Inositol 1,3,4,5-tetrakisphosphate + H2O <=> D-myo-Inositol 1,4,5-trisphosphate + Orthophosphate (R03434, EC 3.1.3.62). Catalysed by multiple inositol-polyphosphate phosphatase / 2,3-bisphosphoglycerate 3-phosphatase: Minpp1.
1D-myo-Inositol 1,3,4,5-tetrakisphosphate <=> 1D-myo-Inositol 1,3,4-trisphosphate. ATP + 1D-myo-Inositol 1,3,4-trisphosphate <=> ADP + 1D-myo-Inositol 1,3,4,5-tetrakisphosphate (R03428, EC 2.7.1.159). Catalysed by inositol-1,3,4-trisphosphate 5/6-kinase / inositol-tetrakisphosphate 1-kinase: Itpk1.
D-myo-Inositol 1,4,5-trisphosphate <=> 1D-myo-Inositol 1,4,5,6-tetrakisphosphate. ATP + D-myo-Inositol 1,4,5-trisphosphate <=> ADP + 1D-myo-Inositol 1,4,5,6-tetrakisphosphate (R05800, EC 2.7.1.151). Catalysed by inositol-polyphosphate multikinase: Ipmk.
1D-myo-Inositol 1,4,5,6-tetrakisphosphate <=> 1D-myo-Inositol 1,3,4,5,6-pentakisphosphate. ATP + 1D-myo-Inositol 1,4,5,6-tetrakisphosphate <=> ADP + 1D-myo-Inositol 1,3,4,5,6-pentakisphosphate (R05801, EC 2.7.1.151). Catalysed by inositol-polyphosphate multikinase: Ipmk.
Putrescine <=> 4-Aminobutyraldehyde. Putrescine + Oxygen + H2O <=> 4-Aminobutyraldehyde + Ammonia + Hydrogen peroxide (R01151, EC 1.4.3.22). Catalysed by diamine oxidase: Aoc1.
4-Aminobutyraldehyde <=> 4-Aminobutanoate. 4-Aminobutyraldehyde + NADP+ + H2O <=> 4-Aminobutanoate + NADPH + H+ (R01986, EC 1.2.1.3). Catalysed by aldehyde dehydrogenase (NAD+): Aldh16a1, Aldh1b1, Aldh3a2, Aldh2; aldehyde dehydrogenase family 9 member A1: Aldh9a1; aldehyde dehydrogenase family 7 member A1: Aldh7a1.
4-Aminobutyraldehyde <=> 4-Aminobutanoate. 4-Aminobutyraldehyde + NAD+ + H2O <=> 4-Aminobutanoate + NADH + H+ (R02549, EC 1.2.1.3). Catalysed by aldehyde dehydrogenase (NAD+): Aldh16a1, Aldh1b1, Aldh3a2, Aldh2; aldehyde dehydrogenase family 9 member A1: Aldh9a1; aldehyde dehydrogenase family 7 member A1: Aldh7a1.
N-Methylputrescine <=> 1-Methylpyrrolinium. N-Methylputrescine + Oxygen + H+ <=> 1-Methylpyrrolinium + Hydrogen peroxide + Ammonia (R04027, EC 1.4.3.21). Catalysed by primary-amine oxidase: 101973421, 101973899, 101978482.
Putrescine <=> N-Acetylputrescine. Acetyl-CoA + Putrescine <=> CoA + N-Acetylputrescine (R01154, EC 2.3.1.57). Catalysed by diamine N-acetyltransferase: Sat2 (101956873), Sat1 (101969324).
Spermidine <=> Spermine. S-Adenosylmethioninamine + Spermidine <=> 5'-Methylthioadenosine + Spermine (R02869, EC 2.5.1.22). Catalysed by spermine synthase: 101975476, Sms (101978524).
5-Hydroxy-L-tryptophan <=> 5-Hydroxy-N-formylkynurenine. 5-Hydroxy-L-tryptophan + Oxygen <=> 5-Hydroxy-N-formylkynurenine (R02702, EC 1.13.11.52). Catalysed by indoleamine 2,3-dioxygenase: Ido2, Ido1.
5-Hydroxy-N-formylkynurenine <=> 5-Hydroxykynurenine. 5-Hydroxy-N-formylkynurenine + H2O <=> 5-Hydroxykynurenine + Formate (R04911, EC 3.5.1.9). Catalysed by arylformamidase: Afmid.
L-Noradrenaline <=> 3,4-Dihydroxymandelaldehyde. L-Noradrenaline + H2O + Oxygen <=> 3,4-Dihydroxymandelaldehyde + Ammonia + Hydrogen peroxide (R02532, EC 1.4.3.4). Catalysed by monoamine oxidase: Maoa, Maob.
3,4-Dihydroxymandelaldehyde <=> L-Adrenaline. L-Adrenaline + H2O + Oxygen <=> 3,4-Dihydroxymandelaldehyde + Methylamine + Hydrogen peroxide (R02919, EC 1.4.3.4). Catalysed by monoamine oxidase: Maoa, Maob.
L-Adrenaline <=> L-Metanephrine. S-Adenosyl-L-methionine + L-Adrenaline <=> S-Adenosyl-L-homocysteine + L-Metanephrine (R02920, EC 2.1.1.6). Catalysed by catechol O-methyltransferase: Comt, 120889646.
L-Metanephrine <=> 3-Methoxy-4-hydroxyphenylglycolaldehyde. L-Metanephrine + H2O + Oxygen <=> 3-Methoxy-4-hydroxyphenylglycolaldehyde + Hydrogen peroxide + Methylamine (R04894, EC 1.4.3.4). Catalysed by monoamine oxidase: Maoa, Maob.
3-Methoxy-4-hydroxyphenylglycolaldehyde <=> 3-Methoxy-4-hydroxymandelate. 3-Methoxy-4-hydroxyphenylglycolaldehyde + NAD+ + H2O <=> 3-Methoxy-4-hydroxymandelate + NADH + H+ (R04891, EC 1.2.1.5). Catalysed by aldehyde dehydrogenase (NAD(P)+): Aldh3b1, Aldh3a1, 120890013.
3-Methoxy-4-hydroxyphenylglycolaldehyde <=> 3-Methoxy-4-hydroxymandelate. 3-Methoxy-4-hydroxyphenylglycolaldehyde + NADP+ + H2O <=> 3-Methoxy-4-hydroxymandelate + NADPH + H+ (R04892, EC 1.2.1.5). Catalysed by aldehyde dehydrogenase (NAD(P)+): Aldh3b1, Aldh3a1, 120890013.
3,4-Dihydroxymandelaldehyde <=> 3,4-Dihydroxyphenylethyleneglycol. 3,4-Dihydroxyphenylethyleneglycol + NAD+ <=> 3,4-Dihydroxymandelaldehyde + NADH + H+ (R04880, EC 1.1.1.1). Catalysed by S-(hydroxymethyl)glutathione dehydrogenase / alcohol dehydrogenase: 101977100; alcohol dehydrogenase 1/7: Adh7, 101976546; alcohol dehydrogenase 4: 101969767.
3,4-Dihydroxyphenylethyleneglycol <=> 3-Methoxy-4-hydroxyphenylethyleneglycol. S-Adenosyl-L-methionine + 3,4-Dihydroxyphenylethyleneglycol <=> S-Adenosyl-L-homocysteine + 3-Methoxy-4-hydroxyphenylethyleneglycol (R04881, EC 2.1.1.6). Catalysed by catechol O-methyltransferase: Comt, 120889646.
3,4-Dihydroxymandelaldehyde <=> 3,4-Dihydroxymandelate. 3,4-Dihydroxymandelaldehyde + NAD+ + H2O <=> 3,4-Dihydroxymandelate + NADH + H+ (R04882, EC 1.2.1.5). Catalysed by aldehyde dehydrogenase (NAD(P)+): Aldh3b1, Aldh3a1, 120890013.
3,4-Dihydroxymandelate <=> 3-Methoxy-4-hydroxymandelate. S-Adenosyl-L-methionine + 3,4-Dihydroxymandelate <=> S-Adenosyl-L-homocysteine + 3-Methoxy-4-hydroxymandelate (R04887, EC 2.1.1.6). Catalysed by catechol O-methyltransferase: Comt, 120889646.
3,4-Dihydroxymandelaldehyde <=> 3,4-Dihydroxymandelate. 3,4-Dihydroxymandelaldehyde + NADP+ + H2O <=> 3,4-Dihydroxymandelate + NADPH + H+ (R04883, EC 1.2.1.5). Catalysed by aldehyde dehydrogenase (NAD(P)+): Aldh3b1, Aldh3a1, 120890013.
L-Noradrenaline <=> L-Normetanephrine. S-Adenosyl-L-methionine + L-Noradrenaline <=> S-Adenosyl-L-homocysteine + L-Normetanephrine (R02534, EC 2.1.1.6). Catalysed by catechol O-methyltransferase: Comt, 120889646.
L-Normetanephrine <=> 3-Methoxy-4-hydroxyphenylglycolaldehyde. L-Normetanephrine + H2O + Oxygen <=> 3-Methoxy-4-hydroxyphenylglycolaldehyde + Ammonia + Hydrogen peroxide (R04893, EC 1.4.3.4). Catalysed by monoamine oxidase: Maoa, Maob.
L-Glutamate 5-semialdehyde <=> L-Glutamate. L-Glutamate 5-semialdehyde + NAD+ + H2O <=> L-Glutamate + NADH + H+ (R00245, EC 1.2.1.88). Catalysed by 1-pyrroline-5-carboxylate dehydrogenase: Aldh4a1.
3'-Phosphoadenylyl sulfate <=> Adenylyl sulfate. 3'-Phosphoadenylyl sulfate + H2O <=> Adenylyl sulfate + Orthophosphate (R00508, EC 3.1.3.7). Catalysed by 3'(2'), 5'-bisphosphate nucleotidase: Bpnt1 (101976664); Golgi-resident PAP phosphatase: Bpnt2 (101964836).
D-Galactose <=> Galactitol. D-Galactose + NADH + H+ <=> Galactitol + NAD+ (R01093, EC 1.1.1.21). Catalysed by aldehyde reductase: Akr1b10, 101973436, Akr1b1.
D-Galactose <=> Galactitol. D-Galactose + NADPH + H+ <=> Galactitol + NADP+ (R01095, EC 1.1.1.21). Catalysed by aldehyde reductase: Akr1b10, 101973436, Akr1b1.
UDP-alpha-D-galactose <=> Lactose. UDP-alpha-D-galactose + D-Glucose <=> UDP + Lactose (R00503, EC 2.4.1.22). Catalysed by alpha-lactalbumin: Lalba (101965239); beta-1,4-galactosyltransferase 1: B4galt1; beta-1,4-galactosyltransferase 2: B4galt2.
Lactose <=> alpha-D-Glucose + D-Galactose. Lactose + H2O <=> alpha-D-Glucose + D-Galactose (R01678, EC 3.2.1.108, 3.2.1.23). Catalysed by lactase-phlorizin hydrolase: Lct (101957467); beta-galactosidase: Glb1.
Raffinose <=> Sucrose. Raffinose + H2O <=> D-Galactose + Sucrose (R01103, EC 3.2.1.22). Catalysed by alpha-galactosidase: Gla (101967068).
Melibiose <=> D-Glucose. Melibiose + H2O <=> D-Galactose + D-Glucose (R01101, EC 3.2.1.22). Catalysed by alpha-galactosidase: Gla.
D-Gal alpha 1->6D-Gal alpha 1->6D-Glucose <=> D-Galactose. D-Gal alpha 1->6D-Gal alpha 1->6D-Glucose + H2O <=> D-Galactose + Melibiose (R05549, EC 3.2.1.22). Catalysed by alpha-galactosidase: Gla.
Raffinose <=> Stachyose. Stachyose + H2O <=> Raffinose + D-Galactose (R03634, EC 3.2.1.22). Catalysed by alpha-galactosidase: Gla.
1-Alkyl-2-acylglycerol <=> 1-Alkyl-2-acylglycerophosphoethanolamine. CDP-ethanolamine + 1-Alkyl-2-acylglycerol <=> CMP + 1-Alkyl-2-acylglycerophosphoethanolamine (R06364, EC 2.7.8.1). Catalysed by ethanolaminephosphotransferase: Selenoi; choline/ethanolamine phosphotransferase: Cept1.
sn-Glycerol 3-phosphate <=> Glycerone phosphate. sn-Glycerol 3-phosphate + NAD+ <=> Glycerone phosphate + NADH + H+ (R00842, EC 1.1.1.8). Catalysed by glycerol-3-phosphate dehydrogenase (NAD+): Gpd1 (101955193), Gpd1l (101968280), 101971485.
sn-Glycerol 3-phosphate <=> Glycerol. ATP + Glycerol <=> ADP + sn-Glycerol 3-phosphate (R00847, EC 2.7.1.30). Catalysed by glycerol kinase: Gk (101957916), Gk2 (101968378).
sn-Glycerol 3-phosphate <=> Glycerone phosphate. sn-Glycerol 3-phosphate + FAD <=> Glycerone phosphate + FADH2 (R00848, EC 1.1.5.3). Catalysed by glycerol-3-phosphate dehydrogenase: Gpd2 (101965668).
Acylglycerone phosphate <=> O-Alkylglycerone phosphate. Acylglycerone phosphate + Long-chain alcohol <=> O-Alkylglycerone phosphate + Long-chain acid anion (R04311, EC 2.5.1.26). Catalysed by alkyldihydroxyacetonephosphate synthase: Agps (101966706).
1-Alkyl-2-acetyl-sn-glycerol <=> 2-Acetyl-1-alkyl-sn-glycero-3-phosphocholine. CDP-choline + 1-Alkyl-2-acetyl-sn-glycerol <=> CMP + 2-Acetyl-1-alkyl-sn-glycero-3-phosphocholine (R04321, EC 2.7.8.2). Catalysed by diacylglycerol cholinephosphotransferase: Chpt1; choline/ethanolamine phosphotransferase: Cept1.
2-Acetyl-1-alkyl-sn-glycero-3-phosphocholine <=> 1-Organyl-2-lyso-sn-glycero-3-phosphocholine. Acetyl-CoA + 1-Organyl-2-lyso-sn-glycero-3-phosphocholine <=> CoA + 2-Acetyl-1-alkyl-sn-glycero-3-phosphocholine (R03437, EC 2.3.1.67). Catalysed by lysophosphatidylcholine acyltransferase / lyso-PAF acetyltransferase: Lpcat1 (101959015), Lpcat2 (101971274); lysophospholipid acyltransferase: Lpcat4 (101958233).
1-Organyl-2-lyso-sn-glycero-3-phosphocholine <=> 1-Radyl-2-acyl-sn-glycero-3-phosphocholine. Acyl-CoA + 1-Organyl-2-lyso-sn-glycero-3-phosphocholine <=> CoA + 1-Radyl-2-acyl-sn-glycero-3-phosphocholine (R03438, EC 2.3.1.23). Catalysed by lysophosphatidylcholine acyltransferase / lyso-PAF acetyltransferase: Lpcat1, Lpcat2.
1-Organyl-2-lyso-sn-glycero-3-phosphocholine <=> 1-Radyl-2-acyl-sn-glycero-3-phosphocholine. 1-Radyl-2-acyl-sn-glycero-3-phosphocholine + H2O <=> 1-Organyl-2-lyso-sn-glycero-3-phosphocholine + Carboxylate (R07387, EC 3.1.1.4). Catalysed by secretory phospholipase A2: Pla2g1b, 101960864, Pla2g12a, Pla2g12b, Pla2g3, Pla2g2f, Pla2g2c, Pla2g2a, Pla2g5, Pla2g2d; phospholipase B1, membrane-associated: Plb1; cytosolic phospholipase A2: Pla2g4b, Pla2g4d, Pla2g4a, Pla2g4e, Pla2g4f, Pla2g4c; calcium-independent phospholipase A2: Pla2g6; HRAS-like suppressor 3: 101955561, 101956431, Plaat3.
2-Acetyl-1-alkyl-sn-glycero-3-phosphocholine <=> 1-Organyl-2-lyso-sn-glycero-3-phosphocholine. 2-Acetyl-1-alkyl-sn-glycero-3-phosphocholine + H2O <=> 1-Organyl-2-lyso-sn-glycero-3-phosphocholine + Acetate (R04452, EC 3.1.1.47). Catalysed by platelet-activating factor acetylhydrolase: Pla2g7 (101971168), Pafah2 (101976011); platelet-activating factor acetylhydrolase IB subunit alpha: Pafah1b1 (101964192); platelet-activating factor acetylhydrolase IB subunit beta/gamma: Pafah1b2 (101976170), Pafah1b3 (101978152).
1,2-Diacyl-sn-glycerol <=> Phosphatidate. ATP + 1,2-Diacyl-sn-glycerol <=> ADP + Phosphatidate (R02240, EC 2.7.1.107). Catalysed by diacylglycerol kinase (ATP): Dgkk (101956902), Dgkz (101958207), Dgkh (101965304), Dgkq (101968490), Dgkb (101973066), Dgkg (101974679), Dgki (101975242), Dgkd (101975316), Dgka (101976937).
cis-4-Hydroxy-D-proline <=> 1-Pyrroline-4-hydroxy-2-carboxylate. cis-4-Hydroxy-D-proline + Oxygen <=> 1-Pyrroline-4-hydroxy-2-carboxylate + Hydrogen peroxide (R04221, EC 1.4.3.3). Catalysed by D-amino-acid oxidase: Dao.
3-(Methylthio)propanoate <=> 1,2-Dihydroxy-5-(methylthio)pent-1-en-3-one. 1,2-Dihydroxy-5-(methylthio)pent-1-en-3-one + Oxygen <=> 3-(Methylthio)propanoate + Formate + CO (R07363, EC 1.13.11.53). Catalysed by 1,2-dihydroxy-3-keto-5-methylthiopentene dioxygenase: Adi1.
Ethylene oxide <=> Ethylene glycol. Ethylene oxide + H2O <=> Ethylene glycol (R05842, EC 3.3.2.10). Catalysed by soluble epoxide hydrolase / lipid-phosphate phosphatase: Ephx2 (101973952).
Phytic acid <=> 1-Diphosinositol pentakisphosphate. ATP + Phytic acid <=> ADP + 1-Diphosinositol pentakisphosphate (R05799, EC 2.7.4.24). Catalysed by inositol-hexakisphosphate/diphosphoinositol-pentakisphosphate 1-kinase: Ppip5k1 (101958809), Ppip5k2 (101963324).
1-Diphosinositol pentakisphosphate <=> 1D-myo-Inositol 1,5-bis(diphosphate) 2,3,4,6-tetrakisphosphate. ATP + 1-Diphosinositol pentakisphosphate <=> ADP + 1D-myo-Inositol 1,5-bis(diphosphate) 2,3,4,6-tetrakisphosphate (R10548, EC 2.7.4.21). Catalysed by inositol-hexakisphosphate 5-kinase: Ip6k2 (101957620), Ip6k1 (101970353), Ip6k3 (101974987).
Phytic acid <=> 5-PP-InsP5. ATP + Phytic acid <=> ADP + 5-PP-InsP5 (R09087, EC 2.7.4.21). Catalysed by inositol-hexakisphosphate 5-kinase: Ip6k2, Ip6k1, Ip6k3.
5-PP-InsP5 <=> 1D-myo-Inositol 1,5-bis(diphosphate) 2,3,4,6-tetrakisphosphate. ATP + 5-PP-InsP5 <=> ADP + 1D-myo-Inositol 1,5-bis(diphosphate) 2,3,4,6-tetrakisphosphate (R08964, EC 2.7.4.24). Catalysed by inositol-hexakisphosphate/diphosphoinositol-pentakisphosphate 1-kinase: Ppip5k1, Ppip5k2.
Calcidiol <=> Secalciferol. Calcidiol + 2 Reduced adrenal ferredoxin + 2 H+ + Oxygen <=> Secalciferol + 2 Oxidized adrenal ferredoxin + H2O (R09516, EC 1.14.15.16). Catalysed by vitamin D3 24-hydroxylase: Cyp24a1 (101957714).
Calcitriol <=> Calcitetrol. Calcitriol + 2 Reduced adrenal ferredoxin + 2 H+ + Oxygen <=> Calcitetrol + 2 Oxidized adrenal ferredoxin + H2O (R09515, EC 1.14.15.16). Catalysed by vitamin D3 24-hydroxylase: Cyp24a1.
1-Acylglycerol <=> 1-Acyl-sn-glycerol 3-phosphate. ATP + 1-Acylglycerol <=> ADP + 1-Acyl-sn-glycerol 3-phosphate (R02757, EC 2.7.1.94). Catalysed by acylglycerol kinase: Agk (101972126).
1-Acylglycerol <=> 1,2-Diacyl-sn-glycerol. Acyl-CoA + 1-Acylglycerol <=> CoA + 1,2-Diacyl-sn-glycerol (R03755, EC 2.3.1.22). Catalysed by 2-acylglycerol O-acyltransferase 3: Mogat3; 2-acylglycerol O-acyltransferase 2: Mogat2 (101958854), 101959249; 2-acylglycerol O-acyltransferase 1: Mogat1 (101978404).
1-Acylglycerol <=> 1,2-Diacyl-sn-glycerol. 2,3-Dehydroacyl-CoA + 1-Acylglycerol <=> CoA + 1,2-Diacyl-sn-glycerol (R03756, EC 2.3.1.22). Catalysed by 2-acylglycerol O-acyltransferase 3: Mogat3; 2-acylglycerol O-acyltransferase 2: Mogat2, 101959249; 2-acylglycerol O-acyltransferase 1: Mogat1.
Lactosylceramide <=> Globotriaosylceramide. H2O + Globotriaosylceramide <=> D-Galactose + Lactosylceramide (R05961, EC 3.2.1.22). Catalysed by alpha-galactosidase: Gla.
Globotriaosylceramide <=> Globoside. H2O + Globoside <=> N-Acetyl-D-galactosamine + Globotriaosylceramide (R05963, EC 3.2.1.52). Catalysed by hexosaminidase: Hexa, Hexb.
Globoside <=> Galactosylgloboside. UDP-D-galactose + Globoside <=> UDP + Galactosylgloboside (R05964, EC 2.4.1.-). Catalysed by beta-1,3-galactosyltransferase 5: B3galt5.
Galactosylgloboside <=> Monosialylgalactosylgloboside. CMP-N-acetylneuraminate + Galactosylgloboside <=> CMP + Monosialylgalactosylgloboside (R05967, EC 2.4.3.2). Catalysed by beta-galactoside alpha-2,3-sialyltransferase (sialyltransferase 4A): St3gal1; beta-galactoside alpha-2,3-sialyltransferase (sialyltransferase 4B): St3gal2.
Monosialylgalactosylgloboside <=> V3(NeuAc)2-Gb5Cer. Monosialylgalactosylgloboside + CMP-N-acetylneuraminate <=> V3(NeuAc)2-Gb5Cer + CMP (R13175, EC 2.4.3.8). Catalysed by alpha-N-acetylneuraminate alpha-2,8-sialyltransferase (sialyltransferase 8A): St8sia1.
Globoside <=> IV4-alpha-Gal-Gb4Cer. UDP-D-galactose + Globoside <=> UDP + IV4-alpha-Gal-Gb4Cer (R11376, EC 2.4.1.228). Catalysed by lactosylceramide 4-alpha-galactosyltransferase: 101959611, A4galt.
IV4-alpha-Gal-Gb4Cer <=> NORint. UDP-N-acetyl-D-galactosamine + IV4-alpha-Gal-Gb4Cer <=> UDP + NORint (R11379, EC 2.4.1.79). Catalysed by galactosylgalactosylglucosylceramide beta-D-acetylgalactosaminyltransferase: B3galnt1.
NORint <=> NOR2 antigen. UDP-D-galactose + NORint <=> UDP + NOR2 antigen (R11377, EC 2.4.1.228). Catalysed by lactosylceramide 4-alpha-galactosyltransferase: 101959611, A4galt.
